# Metabolic pathways - Xanthobacter dioxanivorans (part 2 of 9)
KEGG pathway xdi01100
Organism: Xanthobacter dioxanivorans (Prokaryotes > Bacteria > Alphaproteobacteria > Xanthobacter)
Projected from a reference pathway through KEGG orthologs, so not all of it need apply to this organism.

De novo purine biosynthesis, PRPP + glutamine => IMP (module M00048, complete in this genome)
(5) 2-(Formamido)-N1-(5'-phosphoribosyl)acetamidine <=> Aminoimidazole ribotide. ATP + 2-(Formamido)-N1-(5'-phosphoribosyl)acetamidine <=> ADP + Orthophosphate + Aminoimidazole ribotide (R04208, EC 6.3.3.1). Catalysed by phosphoribosylformylglycinamidine cyclo-ligase: EZH22_13570.
(6) Aminoimidazole ribotide <=> 5-Carboxyamino-1-(5-phospho-D-ribosyl)imidazole. ATP + Aminoimidazole ribotide + HCO3- <=> ADP + Orthophosphate + 5-Carboxyamino-1-(5-phospho-D-ribosyl)imidazole (R07404, EC 6.3.4.18). Catalysed by 5-(carboxyamino)imidazole ribonucleotide synthase: EZH22_16515.
(7) 5-Carboxyamino-1-(5-phospho-D-ribosyl)imidazole <=> 1-(5-Phospho-D-ribosyl)-5-amino-4-imidazolecarboxylate (R07405, EC 5.4.99.18). Catalysed by 5-(carboxyamino)imidazole ribonucleotide mutase: purE (EZH22_16520).
(8) 1-(5-Phospho-D-ribosyl)-5-amino-4-imidazolecarboxylate <=> 1-(5'-Phosphoribosyl)-5-amino-4-(N-succinocarboxamide)-imidazole. ATP + 1-(5-Phospho-D-ribosyl)-5-amino-4-imidazolecarboxylate + L-Aspartate <=> ADP + Orthophosphate + 1-(5'-Phosphoribosyl)-5-amino-4-(N-succinocarboxamide)-imidazole (R04591, EC 6.3.2.6). Catalysed by phosphoribosylaminoimidazole-succinocarboxamide synthase: EZH22_19145.
(9) 1-(5'-Phosphoribosyl)-5-amino-4-(N-succinocarboxamide)-imidazole <=> 1-(5'-Phosphoribosyl)-5-amino-4-imidazolecarboxamide. 1-(5'-Phosphoribosyl)-5-amino-4-(N-succinocarboxamide)-imidazole <=> Fumarate + 1-(5'-Phosphoribosyl)-5-amino-4-imidazolecarboxamide (R04559, EC 4.3.2.2). Catalysed by adenylosuccinate lyase: EZH22_19190.
(10) 1-(5'-Phosphoribosyl)-5-amino-4-imidazolecarboxamide <=> 1-(5'-Phosphoribosyl)-5-formamido-4-imidazolecarboxamide. 10-Formyltetrahydrofolate + 1-(5'-Phosphoribosyl)-5-amino-4-imidazolecarboxamide <=> Tetrahydrofolate + 1-(5'-Phosphoribosyl)-5-formamido-4-imidazolecarboxamide (R04560, EC 2.1.2.3). Catalysed by phosphoribosylaminoimidazolecarboxamide formyltransferase / IMP cyclohydrolase: purH (EZH22_07345).
(11) 1-(5'-Phosphoribosyl)-5-formamido-4-imidazolecarboxamide <=> IMP. IMP + H2O <=> 1-(5'-Phosphoribosyl)-5-formamido-4-imidazolecarboxamide (R01127, EC 3.5.4.10). Catalysed by phosphoribosylaminoimidazolecarboxamide formyltransferase / IMP cyclohydrolase: purH.

Lysine biosynthesis, succinyl-DAP pathway, aspartate => lysine (module M00016, complete in this genome)
(1) L-Aspartate <=> 4-Phospho-L-aspartate. ATP + L-Aspartate <=> ADP + 4-Phospho-L-aspartate (R00480, EC 2.7.2.4). Catalysed by aspartate kinase: EZH22_11165.
(2) 4-Phospho-L-aspartate <=> L-Aspartate 4-semialdehyde. L-Aspartate 4-semialdehyde + Orthophosphate + NADP+ <=> 4-Phospho-L-aspartate + NADPH + H+ (R02291, EC 1.2.1.11). Catalysed by aspartate-semialdehyde dehydrogenase: EZH22_08725.
(3) L-Aspartate 4-semialdehyde <=> (2S,4S)-4-Hydroxy-2,3,4,5-tetrahydrodipicolinate. L-Aspartate 4-semialdehyde + Pyruvate <=> (2S,4S)-4-Hydroxy-2,3,4,5-tetrahydrodipicolinate + H2O (R10147, EC 4.3.3.7). Catalysed by 4-hydroxy-tetrahydrodipicolinate synthase: EZH22_00875, EZH22_13920, EZH22_15205, EZH22_21715, dapA (EZH22_21755), EZH22_21770, EZH22_22285, EZH22_22840.
(4) (2S,4S)-4-Hydroxy-2,3,4,5-tetrahydrodipicolinate <=> 2,3,4,5-Tetrahydrodipicolinate. 2,3,4,5-Tetrahydrodipicolinate + NAD+ + H2O <=> (2S,4S)-4-Hydroxy-2,3,4,5-tetrahydrodipicolinate + NADH + H+ (R04198, EC 1.17.1.8). Catalysed by 4-hydroxy-tetrahydrodipicolinate reductase: EZH22_06425. Alternatively: 2,3,4,5-Tetrahydrodipicolinate + NADP+ + H2O <=> (2S,4S)-4-Hydroxy-2,3,4,5-tetrahydrodipicolinate + NADPH + H+ (R04199, EC 1.17.1.8). Catalysed by 4-hydroxy-tetrahydrodipicolinate reductase: EZH22_06425.
(5) 2,3,4,5-Tetrahydrodipicolinate <=> N-Succinyl-2-L-amino-6-oxoheptanedioate. Succinyl-CoA + 2,3,4,5-Tetrahydrodipicolinate + H2O <=> CoA + N-Succinyl-2-L-amino-6-oxoheptanedioate (R04365, EC 2.3.1.117). Catalysed by 2,3,4,5-tetrahydropyridine-2,6-dicarboxylate N-succinyltransferase: dapD (EZH22_02825).
(6) N-Succinyl-2-L-amino-6-oxoheptanedioate <=> N-Succinyl-LL-2,6-diaminoheptanedioate. N-Succinyl-LL-2,6-diaminoheptanedioate + 2-Oxoglutarate <=> N-Succinyl-2-L-amino-6-oxoheptanedioate + L-Glutamate (R04475, EC 2.6.1.17). Catalysed by acetylornithine/N-succinyldiaminopimelate aminotransferase: EZH22_13055, EZH22_18890; N-succinyldiaminopimelate aminotransferase: EZH22_21340.
(7) N-Succinyl-LL-2,6-diaminoheptanedioate <=> LL-2,6-Diaminoheptanedioate. N-Succinyl-LL-2,6-diaminoheptanedioate + H2O <=> Succinate + LL-2,6-Diaminoheptanedioate (R02734, EC 3.5.1.18). Catalysed by succinyl-diaminopimelate desuccinylase: dapE (EZH22_06365), EZH22_09400.
(8) LL-2,6-Diaminoheptanedioate <=> meso-2,6-Diaminoheptanedioate (R02735, EC 5.1.1.7). Catalysed by diaminopimelate epimerase: EZH22_13510.
(9) meso-2,6-Diaminoheptanedioate <=> L-Lysine. meso-2,6-Diaminoheptanedioate <=> L-Lysine + CO2 (R00451, EC 4.1.1.20). Catalysed by diaminopimelate decarboxylase: lysA (EZH22_07380).

Gluconeogenesis, oxaloacetate => fructose-6P (module M00003, complete in this genome)
(1) Oxaloacetate <=> Phosphoenolpyruvate. ATP + Oxaloacetate <=> ADP + Phosphoenolpyruvate + CO2 (R00341, EC 4.1.1.49). Catalysed by phosphoenolpyruvate carboxykinase (ATP): EZH22_11835.
(2) Phosphoenolpyruvate <=> 2-Phospho-D-glycerate. 2-Phospho-D-glycerate <=> Phosphoenolpyruvate + H2O (R00658, EC 4.2.1.11). Catalysed by enolase 1/2/3: eno (EZH22_20155).
(3) 2-Phospho-D-glycerate <=> 3-Phospho-D-glycerate (R01518, EC 5.4.2.11). Catalysed by 2,3-bisphosphoglycerate-dependent phosphoglycerate mutase: EZH22_06420.
(4) 3-Phospho-D-glycerate <=> 3-Phospho-D-glyceroyl phosphate. Reaction R01512 (EZH22_03030), as in step 2 of module M00165.
(5) 3-Phospho-D-glyceroyl phosphate <=> D-Glyceraldehyde 3-phosphate. Reaction R01061 (gap), as in step 3 of module M00165.
(6) D-Glyceraldehyde 3-phosphate <=> Glycerone phosphate. Reaction R01015 (EZH22_20730), as in step 4 of module M00165.
(7) Glycerone phosphate + D-Glyceraldehyde 3-phosphate <=> D-Fructose 1,6-bisphosphate. Reaction R01068 (EZH22_03035, EZH22_07000), as in step 5 of module M00165.
(8) D-Fructose 1,6-bisphosphate <=> D-Fructose 6-phosphate. Reaction R00762 (EZH22_23930, glpX), as in step 6 of module M00165.

PreQ1 biosynthesis, GTP => 7-Aminomethyl-7-deazaguanine (module M00988, complete in this genome)
(1) GTP <=> Formamidopyrimidine nucleoside triphosphate. GTP + H2O <=> Formamidopyrimidine nucleoside triphosphate (R00428, EC 3.5.4.16). Catalysed by GTP cyclohydrolase IA: folE (EZH22_27285).
(2) Formamidopyrimidine nucleoside triphosphate <=> 2,5-Diaminopyrimidine nucleoside triphosphate. Formamidopyrimidine nucleoside triphosphate + H2O <=> 2,5-Diaminopyrimidine nucleoside triphosphate + Formate (R05046, EC 3.5.4.16). Catalysed by GTP cyclohydrolase IA: folE.
(3) 2,5-Diaminopyrimidine nucleoside triphosphate <=> 2,5-Diamino-6-(5'-triphosphoryl-3',4'-trihydroxy-2'-oxopentyl)-amino-4-oxopyrimidine (R05048, EC 3.5.4.16). Catalysed by GTP cyclohydrolase IA: folE.
(4) 2,5-Diamino-6-(5'-triphosphoryl-3',4'-trihydroxy-2'-oxopentyl)-amino-4-oxopyrimidine <=> 7,8-Dihydroneopterin 3'-triphosphate. 7,8-Dihydroneopterin 3'-triphosphate + H2O <=> 2,5-Diamino-6-(5'-triphosphoryl-3',4'-trihydroxy-2'-oxopentyl)-amino-4-oxopyrimidine (R04639, EC 3.5.4.16). Catalysed by GTP cyclohydrolase IA: folE.
(5) 7,8-Dihydroneopterin 3'-triphosphate <=> 6-Carboxy-5,6,7,8-tetrahydropterin. 7,8-Dihydroneopterin 3'-triphosphate + H2O <=> 6-Carboxy-5,6,7,8-tetrahydropterin + Acetaldehyde + Triphosphate (R09959, EC 4.1.2.50). Catalysed by 6-pyruvoyltetrahydropterin/6-carboxytetrahydropterin synthase: queD (EZH22_17090).
(6) 6-Carboxy-5,6,7,8-tetrahydropterin <=> 7-Carboxy-7-carbaguanine. 6-Carboxy-5,6,7,8-tetrahydropterin <=> 7-Carboxy-7-carbaguanine + Ammonia (R10002, EC 4.3.99.3). Catalysed by 7-carboxy-7-deazaguanine synthase: queE (EZH22_17085).
(7) 7-Carboxy-7-carbaguanine <=> 7-Cyano-7-carbaguanine. 2 ATP + Ammonia + 7-Carboxy-7-carbaguanine <=> 2 AMP + 2 Diphosphate + 7-Cyano-7-carbaguanine (R09978, EC 6.3.4.20). Catalysed by 7-cyano-7-deazaguanine synthase: queC (EZH22_07935), EZH22_12010.
(8) 7-Cyano-7-carbaguanine <=> 7-Aminomethyl-7-carbaguanine. 7-Aminomethyl-7-carbaguanine + 2 NADP+ <=> 7-Cyano-7-carbaguanine + 2 NADPH + 2 H+ (R07605, EC 1.7.1.13). Catalysed by 7-cyano-7-deazaguanine reductase: queF (EZH22_20150).

Shikimate pathway, phosphoenolpyruvate + erythrose-4P => chorismate (module M00022, complete in this genome)
(1) Phosphoenolpyruvate + D-Erythrose 4-phosphate <=> 2-Dehydro-3-deoxy-D-arabino-heptonate 7-phosphate. Phosphoenolpyruvate + D-Erythrose 4-phosphate + H2O <=> 2-Dehydro-3-deoxy-D-arabino-heptonate 7-phosphate + Orthophosphate (R01826, EC 2.5.1.54). Catalysed by 3-deoxy-7-phosphoheptulonate synthase: EZH22_17310.
(2) 2-Dehydro-3-deoxy-D-arabino-heptonate 7-phosphate <=> 3-Dehydroquinate. 2-Dehydro-3-deoxy-D-arabino-heptonate 7-phosphate <=> 3-Dehydroquinate + Orthophosphate (R03083, EC 4.2.3.4). Catalysed by shikimate kinase / 3-dehydroquinate synthase: EZH22_26875.
(3) 3-Dehydroquinate <=> 3-Dehydroshikimate. 3-Dehydroquinate <=> 3-Dehydroshikimate + H2O (R03084, EC 4.2.1.10). Catalysed by 3-dehydroquinate dehydratase II: EZH22_03610, aroQ (EZH22_24865).
(4) 3-Dehydroshikimate <=> Shikimate. Shikimate + NADP+ <=> 3-Dehydroshikimate + NADPH + H+ (R02413, EC 1.1.1.25). Catalysed by shikimate dehydrogenase: EZH22_07705.
(5) Shikimate <=> Shikimate 3-phosphate. ATP + Shikimate <=> ADP + Shikimate 3-phosphate (R02412, EC 2.7.1.71). Catalysed by shikimate kinase / 3-dehydroquinate synthase: EZH22_26875.
(6) Shikimate 3-phosphate <=> 5-O-(1-Carboxyvinyl)-3-phosphoshikimate. Phosphoenolpyruvate + Shikimate 3-phosphate <=> Orthophosphate + 5-O-(1-Carboxyvinyl)-3-phosphoshikimate (R03460, EC 2.5.1.19). Catalysed by 3-phosphoshikimate 1-carboxyvinyltransferase: aroA (EZH22_09705).
(7) 5-O-(1-Carboxyvinyl)-3-phosphoshikimate <=> Chorismate. 5-O-(1-Carboxyvinyl)-3-phosphoshikimate <=> Chorismate + Orthophosphate (R01714, EC 4.2.3.5). Catalysed by chorismate synthase: aroC (EZH22_19370).

Trans-cinnamate degradation, trans-cinnamate => acetyl-CoA (module M00545, complete in this genome)
(1) trans-Cinnamate <=> cis-3-(3-Carboxyethenyl)-3,5-cyclohexadiene-1,2-diol. trans-Cinnamate + Oxygen + NADH + H+ <=> cis-3-(3-Carboxyethenyl)-3,5-cyclohexadiene-1,2-diol + NAD+ (R06783, EC 1.14.12.19). Catalysed by 3-phenylpropionate/trans-cinnamate dioxygenase ferredoxin reductase component: EZH22_00135, EZH22_00880, EZH22_02100, EZH22_13680, EZH22_21885.
(2) cis-3-(3-Carboxyethenyl)-3,5-cyclohexadiene-1,2-diol <=> trans-2,3-Dihydroxycinnamate. Reaction R06785. No gene is listed for this step.
(3) From the substrate of step 1: trans-Cinnamate <=> trans-3-Hydroxycinnamate. Reaction R06781. No gene is listed for this step.
(4) trans-3-Hydroxycinnamate <=> trans-2,3-Dihydroxycinnamate. trans-3-Hydroxycinnamate + Oxygen + NADH + H+ <=> trans-2,3-Dihydroxycinnamate + H2O + NAD+ (R06787, EC 1.14.13.127). Catalysed by 3-(3-hydroxy-phenyl)propionate hydroxylase: EZH22_00705, EZH22_00720.
(5) trans-2,3-Dihydroxycinnamate <=> 2-Hydroxy-6-ketononatrienedioate. trans-2,3-Dihydroxycinnamate + Oxygen <=> 2-Hydroxy-6-ketononatrienedioate (R06788, EC 1.13.11.16). Catalysed by 2,3-dihydroxyphenylpropionate 1,2-dioxygenase: EZH22_00065.
(6) 2-Hydroxy-6-ketononatrienedioate <=> 2-Hydroxy-2,4-pentadienoate. 2-Hydroxy-6-ketononatrienedioate + H2O <=> 2-Hydroxy-2,4-pentadienoate + Fumarate (R06789, EC 3.7.1.14). Catalysed by 2-hydroxy-6-oxonona-2,4-dienedioate hydrolase: EZH22_00050.
(7) 2-Hydroxy-2,4-pentadienoate <=> 4-Hydroxy-2-oxopentanoate. 2-Hydroxy-2,4-pentadienoate + H2O <=> 4-Hydroxy-2-oxopentanoate (R02601, EC 4.2.1.80). Catalysed by 2-keto-4-pentenoate hydratase: EZH22_00045.
(8) 4-Hydroxy-2-oxopentanoate <=> Acetaldehyde. Acetaldehyde + Pyruvate <=> 4-Hydroxy-2-oxopentanoate (R00750, EC 4.1.3.39). Catalysed by 4-hydroxy 2-oxovalerate aldolase: dmpG (EZH22_00035).
(9) Acetaldehyde <=> Acetyl-CoA. Acetaldehyde + CoA + NAD+ <=> Acetyl-CoA + NADH + H+ (R00228, EC 1.2.1.10). Catalysed by acetaldehyde dehydrogenase: EZH22_00040.

UDP-MurNAc biosynthesis, Fru-6P => UDP-MurNAc (module M00995, complete in this genome)
(1) D-Fructose 6-phosphate <=> D-Glucosamine 6-phosphate. L-Glutamine + D-Fructose 6-phosphate <=> L-Glutamate + D-Glucosamine 6-phosphate (R00768, EC 2.6.1.16). Catalysed by glutamine---fructose-6-phosphate transaminase (isomerizing): glmS (EZH22_18665).
(2) D-Glucosamine 6-phosphate <=> alpha-D-Glucosamine 1-phosphate. alpha-D-Glucosamine 1-phosphate <=> D-Glucosamine 6-phosphate (R02060, EC 5.4.2.10). Catalysed by phosphoglucosamine mutase: EZH22_03630.
(3) alpha-D-Glucosamine 1-phosphate <=> N-Acetyl-alpha-D-glucosamine 1-phosphate. Acetyl-CoA + alpha-D-Glucosamine 1-phosphate <=> CoA + N-Acetyl-alpha-D-glucosamine 1-phosphate (R05332, EC 2.3.1.157). Catalysed by bifunctional UDP-N-acetylglucosamine pyrophosphorylase / glucosamine-1-phosphate N-acetyltransferase: glmU (EZH22_18660).
(4) N-Acetyl-alpha-D-glucosamine 1-phosphate <=> UDP-N-acetyl-alpha-D-glucosamine. UTP + N-Acetyl-alpha-D-glucosamine 1-phosphate <=> Diphosphate + UDP-N-acetyl-alpha-D-glucosamine (R00416, EC 2.7.7.23). Catalysed by bifunctional UDP-N-acetylglucosamine pyrophosphorylase / glucosamine-1-phosphate N-acetyltransferase: glmU.
(5) UDP-N-acetyl-alpha-D-glucosamine <=> UDP-N-acetyl-3-(1-carboxyvinyl)-D-glucosamine. Phosphoenolpyruvate + UDP-N-acetyl-alpha-D-glucosamine <=> UDP-N-acetyl-3-(1-carboxyvinyl)-D-glucosamine + Orthophosphate (R00660, EC 2.5.1.7). Catalysed by UDP-N-acetylglucosamine 1-carboxyvinyltransferase: murA (EZH22_16795).
(6) UDP-N-acetyl-3-(1-carboxyvinyl)-D-glucosamine <=> UDP-N-acetylmuramate. UDP-N-acetylmuramate + NAD+ <=> UDP-N-acetyl-3-(1-carboxyvinyl)-D-glucosamine + NADH + H+ (R03191, EC 1.3.1.98). Catalysed by UDP-N-acetylmuramate dehydrogenase: murB (EZH22_06595). Alternatively: UDP-N-acetylmuramate + NADP+ <=> UDP-N-acetyl-3-(1-carboxyvinyl)-D-glucosamine + NADPH + H+ (R03192, EC 1.3.1.98). Catalysed by UDP-N-acetylmuramate dehydrogenase: murB.

Tryptophan biosynthesis, chorismate => tryptophan (module M00023, complete in this genome)
(1) Chorismate <=> Anthranilate. Chorismate + Ammonia <=> Anthranilate + Pyruvate + H2O (R00985, EC 4.1.3.27). Catalysed by anthranilate synthase component I: trpE (EZH22_20740); anthranilate synthase component II: EZH22_20750. Alternatively: Chorismate + L-Glutamine <=> Anthranilate + Pyruvate + L-Glutamate (R00986, EC 4.1.3.27). Catalysed by anthranilate synthase component I: trpE; anthranilate synthase component II: EZH22_20750.
(2) Anthranilate <=> N-(5-Phospho-D-ribosyl)anthranilate. N-(5-Phospho-D-ribosyl)anthranilate + Diphosphate <=> Anthranilate + 5-Phospho-alpha-D-ribose 1-diphosphate (R01073, EC 2.4.2.18). Catalysed by anthranilate phosphoribosyltransferase: trpD (EZH22_20755).
(3) N-(5-Phospho-D-ribosyl)anthranilate <=> 1-(2-Carboxyphenylamino)-1-deoxy-D-ribulose 5-phosphate (R03509, EC 5.3.1.24). Catalysed by phosphoribosylanthranilate isomerase: EZH22_08285.
(4) 1-(2-Carboxyphenylamino)-1-deoxy-D-ribulose 5-phosphate <=> Indoleglycerol phosphate. 1-(2-Carboxyphenylamino)-1-deoxy-D-ribulose 5-phosphate <=> Indoleglycerol phosphate + CO2 + H2O (R03508, EC 4.1.1.48). Catalysed by indole-3-glycerol phosphate synthase: EZH22_20220, trpC (EZH22_20760).
(5) Indoleglycerol phosphate <=> L-Tryptophan. L-Serine + Indoleglycerol phosphate <=> L-Tryptophan + D-Glyceraldehyde 3-phosphate + H2O (R02722, EC 4.2.1.20). Catalysed by tryptophan synthase alpha chain: EZH22_08300; tryptophan synthase beta chain: trpB (EZH22_08290).

Ornithine biosynthesis, glutamate => ornithine (module M00028, complete in this genome)
(1) L-Glutamate <=> N-Acetyl-L-glutamate. Acetyl-CoA + L-Glutamate <=> CoA + N-Acetyl-L-glutamate (R00259, EC 2.3.1.1). Catalysed by glutamate N-acetyltransferase / amino-acid N-acetyltransferase: argJ (EZH22_03540).
(2) N-Acetyl-L-glutamate <=> N-Acetyl-L-glutamate 5-phosphate. ATP + N-Acetyl-L-glutamate <=> ADP + N-Acetyl-L-glutamate 5-phosphate (R02649, EC 2.7.2.8). Catalysed by acetylglutamate kinase: argB (EZH22_08365).
(3) N-Acetyl-L-glutamate 5-phosphate <=> N-Acetyl-L-glutamate 5-semialdehyde. N-Acetyl-L-glutamate 5-semialdehyde + Orthophosphate + NADP+ <=> N-Acetyl-L-glutamate 5-phosphate + NADPH + H+ (R03443, EC 1.2.1.38). Catalysed by N-acetyl-gamma-glutamyl-phosphate reductase: EZH22_18050.
(4) N-Acetyl-L-glutamate 5-semialdehyde <=> N-Acetylornithine. N-Acetylornithine + 2-Oxoglutarate <=> N-Acetyl-L-glutamate 5-semialdehyde + L-Glutamate (R02283, EC 2.6.1.11). Catalysed by acetylornithine/N-succinyldiaminopimelate aminotransferase: EZH22_13055, EZH22_18890.
(5) N-Acetylornithine <=> L-Ornithine. N-Acetylornithine + H2O <=> Acetate + L-Ornithine (R00669, EC 3.5.1.16). Catalysed by acetylornithine deacetylase: argE (EZH22_03550). Alternatively: N-Acetylornithine + L-Glutamate <=> L-Ornithine + N-Acetyl-L-glutamate (R02282, EC 2.3.1.35). Catalysed by glutamate N-acetyltransferase / amino-acid N-acetyltransferase: argJ.

NAD biosynthesis, aspartate => quinolinate => NAD (module M00115, complete in this genome)
(1) L-Aspartate <=> Iminoaspartate. L-Aspartate + Oxygen <=> Iminoaspartate + Hydrogen peroxide (R00481, EC 1.4.3.16). Catalysed by L-aspartate oxidase: EZH22_01205.
(2) Iminoaspartate <=> Quinolinate. Quinolinate + 2 H2O + Orthophosphate <=> Iminoaspartate + Glycerone phosphate (R04292, EC 2.5.1.72). Catalysed by quinolinate synthase: nadA (EZH22_01210).
(3) Quinolinate <=> Nicotinate D-ribonucleotide. Nicotinate D-ribonucleotide + Diphosphate + CO2 <=> Quinolinate + 5-Phospho-alpha-D-ribose 1-diphosphate (R03348, EC 2.4.2.19). Catalysed by nicotinate-nucleotide pyrophosphorylase (carboxylating): EZH22_01200, nadC (EZH22_05160).
(4) Nicotinate D-ribonucleotide <=> Deamino-NAD+. ATP + Nicotinate D-ribonucleotide <=> Diphosphate + Deamino-NAD+ (R03005, EC 2.7.7.18). Catalysed by nicotinate-nucleotide adenylyltransferase: EZH22_08465.
(5) Deamino-NAD+ <=> NAD+. ATP + Deamino-NAD+ + Ammonia <=> AMP + Diphosphate + NAD+ (R00189, EC 6.3.1.5). Catalysed by NAD+ synthase: EZH22_16305. Alternatively: ATP + Deamino-NAD+ + L-Glutamine + H2O <=> AMP + Diphosphate + NAD+ + L-Glutamate (R00257, EC 6.3.5.1). Catalysed by NAD+ synthase (glutamine-hydrolysing): EZH22_20885.

Threonine biosynthesis, aspartate => homoserine => threonine (module M00018, complete in this genome)
(1) L-Aspartate <=> 4-Phospho-L-aspartate. Reaction R00480 (EZH22_11165), as in step 1 of module M00016.
(2) 4-Phospho-L-aspartate <=> L-Aspartate 4-semialdehyde. Reaction R02291 (EZH22_08725), as in step 2 of module M00016.
(3) L-Aspartate 4-semialdehyde <=> L-Homoserine. L-Homoserine + NAD+ <=> L-Aspartate 4-semialdehyde + NADH + H+ (R01773, EC 1.1.1.3). Catalysed by homoserine dehydrogenase: EZH22_18090. Alternatively: L-Homoserine + NADP+ <=> L-Aspartate 4-semialdehyde + NADPH + H+ (R01775, EC 1.1.1.3). Catalysed by homoserine dehydrogenase: EZH22_18090.
(4) L-Homoserine <=> O-Phospho-L-homoserine. ATP + L-Homoserine <=> ADP + O-Phospho-L-homoserine (R01771, EC 2.7.1.39). Catalysed by homoserine kinase type II: EZH22_03415.
(5) O-Phospho-L-homoserine <=> L-Threonine. O-Phospho-L-homoserine + H2O <=> L-Threonine + Orthophosphate (R01466, EC 4.2.3.1). Catalysed by threonine synthase: EZH22_18110.

Lycopene biosynthesis, geranylgeranyl-PP => lycopene (module M00097, complete in this genome)
(1) Geranylgeranyl diphosphate <=> Prephytoene diphosphate. 2 Geranylgeranyl diphosphate <=> Diphosphate + Prephytoene diphosphate (R02065, EC 2.5.1.32). Catalysed by 15-cis-phytoene synthase: EZH22_18765.
(2) Prephytoene diphosphate <=> 15-cis-Phytoene. Prephytoene diphosphate <=> Diphosphate + 15-cis-Phytoene (R04218, EC 2.5.1.32). Catalysed by 15-cis-phytoene synthase: EZH22_18765.
(3) 15-cis-Phytoene <=> 15,9'-dicis-Phytofluene. Reaction R09653. No gene is listed for this step.
(4) 15,9'-dicis-Phytofluene <=> 9,15,9'-tricis-zeta-Carotene. Reaction R09654. No gene is listed for this step.
(5) 9,15,9'-tricis-zeta-Carotene <=> 9,9'-dicis-zeta-Carotene. Reaction R09655. No gene is listed for this step.
(6) 9,9'-dicis-zeta-Carotene <=> 7,9,9'-tricis-Neurosporene. Reaction R09656. No gene is listed for this step.
(7) 7,9,9'-tricis-Neurosporene <=> 7,9,7',9'-tetracis-Lycopene. Reaction R09658. No gene is listed for this step.
(8) 7,9,7',9'-tetracis-Lycopene <=> Lycopene. Reaction R07512. No gene is listed for this step.
(9) From the product of step 2: 15-cis-Phytoene <=> all-trans-Phytofluene. 15-cis-Phytoene + Acceptor <=> all-trans-Phytofluene + Reduced acceptor (R09692, EC 1.3.99.28, 1.3.99.29, 1.3.99.31). Catalysed by phytoene desaturase: EZH22_22065.
(10) all-trans-Phytofluene <=> all-trans-zeta-Carotene. all-trans-Phytofluene + Acceptor <=> all-trans-zeta-Carotene + Reduced acceptor (R04787, EC 1.3.99.28, 1.3.99.29, 1.3.99.31). Catalysed by phytoene desaturase: EZH22_22065.
(11) all-trans-zeta-Carotene <=> all-trans-Neurosporene. all-trans-zeta-Carotene + Reduced acceptor + Oxygen <=> all-trans-Neurosporene + 2 H2O + Acceptor (R04798, EC 1.3.99.26, 1.3.99.28, 1.3.99.31). Catalysed by phytoene desaturase: EZH22_22065.
(12) all-trans-Neurosporene <=> Lycopene. all-trans-Neurosporene + Reduced acceptor + Oxygen <=> Lycopene + Acceptor + 2 H2O (R04800, EC 1.3.99.26, 1.3.99.31). Catalysed by phytoene desaturase: EZH22_22065.

Adenine ribonucleotide degradation, AMP => Urate (module M00958, complete in this genome)
(1) AMP <=> IMP. Reaction R00181. No gene is listed for this step.
(2) IMP <=> Inosine. IMP + H2O <=> Inosine + Orthophosphate (R01126, EC 3.1.3.5). Catalysed by 5'/3'-nucleotidase: surE (EZH22_18740).
(3) From the substrate of step 1: AMP <=> Adenosine. AMP + H2O <=> Adenosine + Orthophosphate (R00183, EC 3.1.3.5). Catalysed by 5'/3'-nucleotidase: surE.
(4) Adenosine <=> Inosine. Adenosine + H2O <=> Inosine + Ammonia (R01560, EC 3.5.4.4). Catalysed by adenosine deaminase: EZH22_14425; purine-nucleoside/S-methyl-5'-thioadenosine phosphorylase / adenosine deaminase: pgeF (EZH22_09990).
(5) Inosine <=> Hypoxanthine. Inosine + Orthophosphate <=> Hypoxanthine + alpha-D-Ribose 1-phosphate (R01863, EC 2.4.2.1). Catalysed by purine-nucleoside/S-methyl-5'-thioadenosine phosphorylase / adenosine deaminase: pgeF.
(6) Hypoxanthine <=> Xanthine. Hypoxanthine + NAD+ + H2O <=> Xanthine + NADH + H+ (R01768, EC 1.17.1.4). Catalysed by xanthine dehydrogenase YagR molybdenum-binding subunit: EZH22_02490, EZH22_25090; xanthine dehydrogenase YagS FAD-binding subunit: EZH22_02495, EZH22_25085; xanthine dehydrogenase small subunit: xdhA (EZH22_20460); xanthine dehydrogenase large subunit: xdhB (EZH22_20465); xanthine dehydrogenase YagT iron-sulfur-binding subunit: EZH22_02500, paoA (EZH22_25080).
(7) Xanthine <=> Urate. Xanthine + NAD+ + H2O <=> Urate + NADH + H+ (R02103, EC 1.17.1.4). Catalysed by xanthine dehydrogenase YagR molybdenum-binding subunit: EZH22_02490, EZH22_25090; xanthine dehydrogenase YagS FAD-binding subunit: EZH22_02495, EZH22_25085; xanthine dehydrogenase small subunit: xdhA; xanthine dehydrogenase large subunit: xdhB; xanthine dehydrogenase YagT iron-sulfur-binding subunit: EZH22_02500, paoA.

GABA (gamma-Aminobutyrate) shunt (module M00027, complete in this genome)
(1) L-Glutamate <=> 4-Aminobutanoate. L-Glutamate <=> 4-Aminobutanoate + CO2 (R00261, EC 4.1.1.15). Catalysed by glutamate decarboxylase: EZH22_08980.
(2) 4-Aminobutanoate <=> Succinate semialdehyde. 4-Aminobutanoate + 2-Oxoglutarate <=> Succinate semialdehyde + L-Glutamate (R01648, EC 2.6.1.19). Catalysed by 4-aminobutyrate aminotransferase / (S)-3-amino-2-methylpropionate transaminase / 5-aminovalerate transaminase: EZH22_24155. Alternatively: 4-Aminobutanoate + Pyruvate <=> Succinate semialdehyde + L-Alanine (R10178, EC 2.6.1.96). Catalysed by 4-aminobutyrate---pyruvate transaminase: EZH22_01165, EZH22_15955.
(3) Succinate semialdehyde <=> Succinate. Succinate semialdehyde + NAD+ + H2O <=> Succinate + NADH + H+ (R00713, EC 1.2.1.16). Catalysed by succinate-semialdehyde dehydrogenase / glutarate-semialdehyde dehydrogenase: EZH22_10850, EZH22_26205, EZH22_27875. Alternatively: Succinate semialdehyde + NADP+ + H2O <=> Succinate + NADPH + H+ (R00714, EC 1.2.1.16, 1.2.1.79). Catalysed by succinate-semialdehyde dehydrogenase / glutarate-semialdehyde dehydrogenase: EZH22_10850, EZH22_26205, EZH22_27875.

Guanine ribonucleotide biosynthesis, IMP => GDP,GTP (module M00050, complete in this genome)
(1) IMP <=> Xanthosine 5'-phosphate. IMP + NAD+ + H2O <=> Xanthosine 5'-phosphate + NADH + H+ (R01130, EC 1.1.1.205). Catalysed by IMP dehydrogenase: guaB (EZH22_16750).
(2) Xanthosine 5'-phosphate <=> GMP. ATP + Xanthosine 5'-phosphate + Ammonia <=> AMP + Diphosphate + GMP (R01230, EC 6.3.5.2). Catalysed by GMP synthase (glutamine-hydrolysing): EZH22_08200, guaA (EZH22_15530). Alternatively: ATP + Xanthosine 5'-phosphate + L-Glutamine + H2O <=> AMP + Diphosphate + GMP + L-Glutamate (R01231, EC 6.3.5.2). Catalysed by GMP synthase (glutamine-hydrolysing): EZH22_08200, guaA.
(3) GMP <=> GDP. ATP + GMP <=> ADP + GDP (R00332, EC 2.7.4.8). Catalysed by guanylate kinase: gmk (EZH22_16830).
(4) GDP <=> GTP. ATP + GDP <=> ADP + GTP (R00330, EC 2.7.4.6). Catalysed by nucleoside-diphosphate kinase: ndk (EZH22_13600).

Pyrimidine ribonucleotide biosynthesis, UMP => UDP/UTP,CDP/CTP (module M00052, complete in this genome)
(1) UMP <=> UDP. ATP + UMP <=> ADP + UDP (R00158, EC 2.7.4.22). Catalysed by uridylate kinase: EZH22_18570.
(2) UDP <=> UTP. ATP + UDP <=> ADP + UTP (R00156, EC 2.7.4.6). Catalysed by nucleoside-diphosphate kinase: ndk.
(3) UTP <=> CTP. ATP + UTP + Ammonia <=> ADP + Orthophosphate + CTP (R00571, EC 6.3.4.2). Catalysed by CTP synthase: EZH22_22770. Alternatively: ATP + UTP + L-Glutamine + H2O <=> ADP + Orthophosphate + CTP + L-Glutamate (R00573, EC 6.3.4.2). Catalysed by CTP synthase: EZH22_22770.
(4) CTP <=> CDP. ATP + CDP <=> ADP + CTP (R00570, EC 2.7.4.6). Catalysed by nucleoside-diphosphate kinase: ndk.

Pantothenate biosynthesis, valine/L-aspartate => pantothenate (module M00119, complete in this genome)
(1) L-Valine <=> 3-Methyl-2-oxobutanoic acid. Reaction R01214 (EZH22_11105, EZH22_19885), as in step 5 of module M00019.
(2) 3-Methyl-2-oxobutanoic acid <=> 2-Dehydropantoate. 5,10-Methylenetetrahydrofolate + 3-Methyl-2-oxobutanoic acid + H2O <=> Tetrahydrofolate + 2-Dehydropantoate (R01226, EC 2.1.2.11). Catalysed by 3-methyl-2-oxobutanoate hydroxymethyltransferase: panB (EZH22_16735).
(3) 2-Dehydropantoate <=> (R)-Pantoate. (R)-Pantoate + NADP+ <=> 2-Dehydropantoate + NADPH + H+ (R02472, EC 1.1.1.169). Catalysed by 2-dehydropantoate 2-reductase: EZH22_03190, EZH22_25300.
(4) New starting compound: L-Aspartate <=> beta-Alanine. L-Aspartate <=> beta-Alanine + CO2 (R00489, EC 4.1.1.11, 4.1.1.15). Catalysed by aspartate 1-decarboxylase: EZH22_03335, EZH22_29250; glutamate decarboxylase: EZH22_08980.
(5) (R)-Pantoate + beta-Alanine <=> Pantothenate. ATP + (R)-Pantoate + beta-Alanine <=> AMP + Diphosphate + Pantothenate (R02473, EC 6.3.2.1). Catalysed by pantoate--beta-alanine ligase: EZH22_19845.

Coenzyme A biosynthesis, pantothenate => CoA (module M00120, complete in this genome)
(1) Pantothenate <=> D-4'-Phosphopantothenate. ATP + Pantothenate <=> ADP + D-4'-Phosphopantothenate (R03018, EC 2.7.1.33). Catalysed by type I pantothenate kinase: EZH22_05360.
(2) D-4'-Phosphopantothenate <=> (R)-4'-Phosphopantothenoyl-L-cysteine. CTP + D-4'-Phosphopantothenate + L-Cysteine <=> CMP + Diphosphate + (R)-4'-Phosphopantothenoyl-L-cysteine (R04231, EC 6.3.2.5). Catalysed by phosphopantothenoylcysteine decarboxylase / phosphopantothenate---cysteine ligase: coaBC (EZH22_04255).
(3) (R)-4'-Phosphopantothenoyl-L-cysteine <=> Pantetheine 4'-phosphate. (R)-4'-Phosphopantothenoyl-L-cysteine <=> Pantetheine 4'-phosphate + CO2 (R03269, EC 4.1.1.36). Catalysed by phosphopantothenoylcysteine decarboxylase / phosphopantothenate---cysteine ligase: coaBC.
(4) Pantetheine 4'-phosphate <=> Dephospho-CoA. ATP + Pantetheine 4'-phosphate <=> Diphosphate + Dephospho-CoA (R03035, EC 2.7.7.3). Catalysed by pantetheine-phosphate adenylyltransferase: coaD (EZH22_19030).
(5) Dephospho-CoA <=> CoA. ATP + Dephospho-CoA <=> ADP + CoA (R00130, EC 2.7.1.24). Catalysed by dephospho-CoA kinase: EZH22_07710.

Molybdenum cofactor biosynthesis, GTP => molybdenum cofactor (module M00880, complete in this genome)
(1) GTP <=> (8S)-3',8-Cyclo-7,8-dihydroguanosine 5'-triphosphate. GTP + S-Adenosyl-L-methionine + Reduced acceptor <=> (8S)-3',8-Cyclo-7,8-dihydroguanosine 5'-triphosphate + 5'-Deoxyadenosine + L-Methionine + Acceptor (R09394, EC 4.1.99.22). Catalysed by GTP 3',8-cyclase: moaA (EZH22_16350), moaA (EZH22_25660).
(2) (8S)-3',8-Cyclo-7,8-dihydroguanosine 5'-triphosphate <=> Precursor Z. (8S)-3',8-Cyclo-7,8-dihydroguanosine 5'-triphosphate + H2O <=> Precursor Z + Diphosphate (R11372, EC 4.6.1.17). Catalysed by cyclic pyranopterin monophosphate synthase: moaC (EZH22_20770).
(3) Precursor Z <=> Molybdopterin. Precursor Z + 2 Thiocarboxy-[sulfur-carrier protein] <=> Molybdopterin + 2 Sulfur-carrier protein (R09395, EC 2.8.1.12). Catalysed by molybdopterin synthase catalytic subunit: EZH22_03370.
(4) Molybdopterin <=> Adenylated molybdopterin. ATP + Molybdopterin <=> Diphosphate + Adenylated molybdopterin (R09726, EC 2.7.7.75). Catalysed by molybdopterin adenylyltransferase: mog (EZH22_04420).
(5) Adenylated molybdopterin <=> Molybdoenzyme molybdenum cofactor. Adenylated molybdopterin + Molybdate <=> Molybdoenzyme molybdenum cofactor + AMP + H2O (R09735, EC 2.10.1.1). Catalysed by molybdopterin molybdotransferase: EZH22_20775.

Adenine ribonucleotide biosynthesis, IMP => ADP,ATP (module M00049, complete in this genome)
(1) IMP <=> N6-(1,2-Dicarboxyethyl)-AMP. GTP + IMP + L-Aspartate <=> GDP + Orthophosphate + N6-(1,2-Dicarboxyethyl)-AMP (R01135, EC 6.3.4.4). Catalysed by adenylosuccinate synthase: EZH22_07205.
(2) N6-(1,2-Dicarboxyethyl)-AMP <=> AMP. N6-(1,2-Dicarboxyethyl)-AMP <=> Fumarate + AMP (R01083, EC 4.3.2.2). Catalysed by adenylosuccinate lyase: EZH22_19190.
(3) AMP <=> ADP. ATP + AMP <=> 2 ADP (R00127, EC 2.7.4.3). Catalysed by adenylate kinase: EZH22_17950.
(4) ADP <=> ATP. ATP + NDP <=> ADP + Nucleoside triphosphate (R00331, EC 2.7.4.6). Catalysed by nucleoside-diphosphate kinase: ndk.

Entner-Doudoroff pathway, glucose-6P => glyceraldehyde-3P + pyruvate (module M00008, complete in this genome)
(1) beta-D-Glucose 6-phosphate <=> D-Glucono-1,5-lactone 6-phosphate. beta-D-Glucose 6-phosphate + NADP+ <=> D-Glucono-1,5-lactone 6-phosphate + NADPH + H+ (R02736, EC 1.1.1.363, 1.1.1.49). Catalysed by glucose-6-phosphate 1-dehydrogenase: zwf (EZH22_16500).
(2) D-Glucono-1,5-lactone 6-phosphate <=> 6-Phospho-D-gluconate. D-Glucono-1,5-lactone 6-phosphate + H2O <=> 6-Phospho-D-gluconate (R02035, EC 3.1.1.31). Catalysed by 6-phosphogluconolactonase: pgl (EZH22_16495); 6-phosphogluconolactonase: EZH22_12285.
(3) 6-Phospho-D-gluconate <=> 2-Dehydro-3-deoxy-6-phospho-D-gluconate. 6-Phospho-D-gluconate <=> 2-Dehydro-3-deoxy-6-phospho-D-gluconate + H2O (R02036, EC 4.2.1.12). Catalysed by phosphogluconate dehydratase: EZH22_08830.
(4) 2-Dehydro-3-deoxy-6-phospho-D-gluconate <=> D-Glyceraldehyde 3-phosphate + Pyruvate (R05605, EC 4.1.2.14). Catalysed by 2-dehydro-3-deoxyphosphogluconate aldolase / (4S)-4-hydroxy-2-oxoglutarate aldolase: eda (EZH22_24845).

Assimilatory sulfate reduction, sulfate => H2S (module M00176, complete in this genome)
(1) Sulfate <=> Adenylyl sulfate. ATP + Sulfate <=> Diphosphate + Adenylyl sulfate (R00529, EC 2.7.7.4). Catalysed by bifunctional enzyme CysN/CysC: cysN (EZH22_14740); sulfate adenylyltransferase subunit 2: cysD (EZH22_14745).
(2) Adenylyl sulfate <=> 3'-Phosphoadenylyl sulfate. ATP + Adenylyl sulfate <=> ADP + 3'-Phosphoadenylyl sulfate (R00509, EC 2.7.1.25). Catalysed by bifunctional enzyme CysN/CysC: cysN.
(3) 3'-Phosphoadenylyl sulfate <=> Sulfite. Thioredoxin + 3'-Phosphoadenylyl sulfate <=> Thioredoxin disulfide + Sulfite + Adenosine 3',5'-bisphosphate (R02021, EC 1.8.4.8). Catalysed by phosphoadenosine phosphosulfate reductase: EZH22_16385.
(4) Sulfite <=> Hydrogen sulfide. Hydrogen sulfide + 3 NADP+ + 3 H2O <=> Sulfite + 3 NADPH + 3 H+ (R00858, EC 1.8.1.2). Catalysed by sulfite reductase (NADPH) flavoprotein alpha-component: EZH22_10135, EZH22_26950; sulfite reductase (NADPH) hemoprotein beta-component: EZH22_16395.
